One subsystem of AGORA2 Bacillus atrophaeus UCMB 5137, a genome-scale metabolic model of Bacillus atrophaeus UCMB 5137, version 2.01: 16 reactions and 32 genes.

reaction | equation | compartment | EC | gene rule | PMID
2-hydroxyglutarate dehydrogenase | 2-Oxoglutarate + H+ + NADH ⇌ 2-hydroxyglutarate + NAD+ | cytosol | 1.1.99.2 | WP_004429705.1 | -
acetolactate decarboxylase | (S)-2-Acetolactate + H+ → (R)-Acetoin + CO2 | cytosol | 4.1.1.5 | D068_RS16785 or budA | -
acetoin dehydrogenase complex | (R)-Acetoin + CoA + NAD+ ⇌ Acetaldehyde + Acetyl-CoA + H+ + NADH | cytosol | 2.3.1.190 | D068_RS01840 and D068_RS01845 and D068_RS01835 and D068_RS01850 | -
Acetyl-CoA:acetoacetyl-CoA transferase, reversible | Acetoacetyl-CoA + Acetate ⇌ Acetoacetate + Acetyl-CoA | cytosol | 2.8.3.8 | D068_RS08320 and D068_RS08325 | -
butyrate---acetoacetate CoA-transferase | Acetoacetate + Butanoyl-CoA ⇌ Acetoacetyl-CoA + Butyrate | cytosol | 2.8.3.9 | AAHT65_RS05305 | -
acetoacetyl-CoA reductase reversible | Acetoacetyl-CoA + H+ + NADPH → (S)-3-hydroxybutanoyl-CoA(4-) + NADP+ | cytosol | - | (D068_RS09690 or WP_010789168.1) or (WP_010789168.1 or D068_RS09690) | -
Acetyl-CoA:butyrate-CoA transferase, reversible | Acetate + Butanoyl-CoA ⇌ Acetyl-CoA + Butyrate | cytosol | 2.8.3.8 | D068_RS08325 and D068_RS08320 | -
Butyrate kinase, reversible | ATP + Butyrate ⇌ ADP + Butanoyl phosphate | cytosol | 2.7.2.7 | D068_RS09645 or WP_010789159.1 | -
(R)-3-Hydroxybutanoate:NAD+ oxidoreductase | (R)-3-hydroxybutyrate + NAD+ ⇌ Acetoacetate + H+ + NADH | cytosol | 1.1.1.30 | D068_RS18260 or WP_010790370.1 | -
R R butanediol dehydrogenase | R R 2 3 Butanediol + NAD+ ⇌ (R)-Acetoin + H+ + NADH | cytosol | 1.1.1.4 | D068_RS01105 | -
Hydroxymethylglutaryl-CoA lyase | Hydroxymethylglutaryl-CoA → Acetoacetate + Acetyl-CoA | cytosol | 4.1.3.4 | WP_010788839.1 or D068_RS07670 | -
malate decarboxylating oxidoreductase (decarboxylating) | D-Malate + NAD+ → CO2 + NADH + Pyruvate | cytosol | 1.1.1.83 | D068_RS19095 and D068_RS19095 | -
(S,S)-Butane-2,3-diol:NAD+ oxidoreductase | (S,S)-2,3-Butanediol + NAD+ ⇌ (S)-Acetoin + H+ + NADH | cytosol | 1.1.1.76 | D068_RS01105 | -
succinate-semialdehyde dehydrogenase (NAD), reversible | H2O + NAD+ + Succinic semialdehyde ⇌ 2 H+ + NADH + Succinate | cytosol | 1.2.1.16, 1.2.1.24 | WP_010788153.1 or WP_010790458.1 | -
acyl-CoA dehydrogenase (butanoyl-CoA) | crotonoyl-CoA(4-) + H+ + NADH ⇌ Butanoyl-CoA + NAD+ | cytosol | 1.3.8.1 | WP_010788151.1 or D068_RS03380 or D068_RS09685 or WP_010789640.1 or D068_RS12030 or D068_RS17415 or AAHT65_RS02285 or D068_RS15230 | -
acyl-CoA dehydrogenase (butanoyl-CoA) | Butanoyl-CoA + FAD → crotonoyl-CoA(4-) + FADH2 | cytosol | - | AAHT65_RS16985 or D068_RS07690 | -

Genes: WP_004429705.1, D068_RS08320, D068_RS08325, D068_RS16785, budA, WP_010788151.1, D068_RS03380, D068_RS09685, WP_010789640.1, D068_RS12030, D068_RS17415, AAHT65_RS02285, D068_RS15230, AAHT65_RS16985, D068_RS07690, D068_RS01840, D068_RS01845, D068_RS01835, D068_RS01850, AAHT65_RS05305, D068_RS18260, WP_010790370.1, D068_RS01105, D068_RS09645, WP_010789159.1, WP_010788839.1, D068_RS07670, D068_RS19095, D068_RS09690, WP_010789168.1, WP_010788153.1, WP_010790458.1

Subsystem: Butanoate metabolism